# ABC transporters - Chlamydia psittaci VS225
KEGG pathway cpsv02010
Organism: Chlamydia psittaci VS225 (Prokaryotes > Bacteria > Chlamydiota > Chlamydia)
The steps and any description are KEGG's general ones. This genome's genes are matched to them by orthology.
Class: Environmental Information Processing > Membrane transport

## Interactions and regulation (reference wiring, genes placed by orthology)
* L-Arginine is linked to artJ (relation type not given).
* Lipoprotein is linked to the complex of B600_0615 [lolD] + B600_0614 [lolC_E_F] (relation type not given).
* L-Arginine/L-Lysine/L-Histidine is linked to the complex of B600_0630 [artQ] + artM (relation type not given).
* Lipopolysaccharide is linked to the complex of B600_0024 [lptB] + B600_0875 [lptG] + B600_0874 [lptF] (relation type not given).
* D-Methionine is linked to the complex of B600_0581 [metN] + B600_0582 [metI] + B600_0583 [metQ] (relation type not given).
* Oligopeptide is linked to the complex of B600_0693 [oppF] + B600_0694 [oppD] + B600_0692 [oppC] + B600_0691 [oppB] + B600_0627 [oppA] (relation type not given).
* Phospholipid is linked to the complex of B600_0724 [mlaF] + B600_0725 [mlaE] + B600_0723 [mlaD] (relation type not given).
* Zinc cation is linked to the complex of B600_0240 [znuC] + B600_0241 [znuA] (relation type not given).
* Zinc cation/Manganese/Fe2+ is linked to the complex of B600_0513 [troB] + B600_0515 [troD] + B600_0514 [troC] + B600_0512 [troA] (relation type not given).
* Biotin is linked to B600_0807 [bioY] (relation type not given).
* Biotin is linked to B600_0807 [bioY] (relation type not given).

## Genes
* B600_0723: mce related family protein [K02067]
* B600_0725: hypothetical protein [K02066]
* B600_0724: ABC transporter family protein [K02065]
* artJ (B600_0308): arginine Periplasmic Binding Protein [K09996]
* B600_0630: amino ABC transporter, permease, 3-TM region, His/Glu/Gln/Arg/opine family domain protein [K17077]
* artM (B600_0631): arginine transport ATP-binding protein ArtM [K23060; EC 7.4.2.1]
* B600_0583: NLPA lipofamily protein [K02073]
* B600_0582: binding--dependent transport system inner membrane component family protein [K02072]
* B600_0581: ABC transporter family protein [K02071]
* B600_0627: bacterial extracellular solute-binding s, 5 Middle family protein [K15580]
* B600_0691: binding--dependent transport system inner membrane component family protein [K15581]
* B600_0692: binding--dependent transport system inner membrane component family protein [K15582]
* B600_0694: ABC transporter family protein [K15583]
* B600_0693: ABC transporter family protein [K10823]
* B600_0241: periplasmic solute binding family protein [K09815]
* B600_0240: ABC transporter family protein [K09817; EC 7.2.2.20]
* B600_0512: periplasmic solute binding family protein [K11707]
* B600_0514: iron dependent repressor, metal binding and dimerization domain protein [K11708]
* B600_0515: ABC 3 transport family protein [K11709]
* B600_0513: ABC transporter family protein [K11710; EC 7.2.2.5]
* B600_0807: bioY family protein [K03523]
* B600_0614: permease family protein [K09808]
* B600_0615: ABC transporter family protein [K09810; EC 7.6.2.-]
* B600_0874: hypothetical protein [K07091]
* B600_0875: hypothetical protein [K11720]
* B600_0024: ABC transporter family protein [K06861; EC 7.5.2.5]
